Cardiolipin Biosynthesis CL(i-13:0/i-20:0/i-15:0/i-15:0) (SMP0059675, PW060614)

Organism: Homo sapiens
Category: Disease

Summary
Cardiolipin (CL) is an important component of the inner mitochondrial membrane where it constitutes about 20% of the total lipid composition. It is essential for the optimal function of numerous enzymes that are involved in mitochondrial energy metabolism. (Wikipedia) Cardiolipin biosynthesis occurs mainly in the mitochondria, but there also exists an alternative synthesis route for CDP-diacylglycerol that takes place in the endoplasmic reticulum. This second route may supplement this pathway. All membrane-localized enzymes are coloured dark green in the image. First, dihydroxyacetone phosphate (or glycerone phosphate) from glycolysis is used by the cytosolic enzyme glycerol-3-phosphate dehydrogenase [NAD(+)] to synthesize sn-glycerol 3-phosphate. Second, the mitochondrial outer membrane enzyme glycerol-3-phosphate acyltransferase esterifies an acyl-group to the sn-1 position of sn-glycerol 3-phosphate to form 1-acyl-sn-glycerol 3-phosphate (lysophosphatidic acid or LPA). Third, the enzyme 1-acyl-sn-glycerol-3-phosphate acyltransferase converts LPA into phosphatidic acid (PA or 1,2-diacyl-sn-glycerol 3-phosphate) by esterifying an acyl-group to the sn-2 position of the glycerol backbone. PA is then transferred to the inner mitochondrial membrane to continue cardiolipin synthesis. Fourth, magnesium-dependent phosphatidate cytidylyltransferase catalyzes the conversion of PA into CDP-diacylglycerol. Fifth, CDP-diacylglycerol--glycerol-3-phosphate 3-phosphatidyltransferase synthesizes phosphatidylglycerophosphate (PGP). Sixth, phosphatidylglycerophosphatase and protein-tyrosine phosphatase dephosphorylates PGP to form phosphatidylglycerol (PG). Last, cardiolipin synthase catalyzes the synthesis of cardiolipin by transferring a phosphatidyl group from a second CDP-diacylglycerol to PG. It requires a divalent metal cation cofactor. Newly synthesized cardiolipins undergo remodeling, a process carried out by the enzyme tafazzin. A mutated tafazzin gene disrupts this post-synthetic remodeling and causes Barth syndrome (BTHS), an X-linked human disease (PMID: 16973164). BTHS patients seem to lack acyl specificity and consequently, many potential cardiolipin species can exist (PMID: 16226238).

Steps
1. NADH + Dihydroxyacetone phosphate + Hydrogen Ion => NAD + Glycerol 3-phosphate; catalysed by Glycerol-3-phosphate dehydrogenase [NAD(+)], cytoplasmic (GPD1)
2. Isotridecanoyl-CoA + Glycerol 3-phosphate => Coenzyme A + LPA(i-13:0/0:0); catalysed by Glycerol-3-phosphate acyltransferase 1, mitochondrial (GPAM)
3. LPA(i-13:0/0:0) + Isoeicosanoyl-CoA => Coenzyme A + PA(i-13:0/i-20:0); catalysed by 1-acyl-sn-glycerol-3-phosphate acyltransferase epsilon (AGPAT5)
4. Cytidine triphosphate + PA(i-13:0/i-20:0) => CDP-DG(i-13:0/i-20:0) + Pyrophosphate; catalysed by Phosphatidate cytidylyltransferase 2 (CDS2); EC 2.7.7.41
5. CDP-DG(i-13:0/i-20:0) + Glycerol 3-phosphate => Cytidine monophosphate + PGP(i-13:0/i-20:0); catalysed by CDP-diacylglycerol--glycerol-3-phosphate 3-phosphatidyltransferase, mitochondrial (PGS1); EC 2.7.8.5
6. Water + PGP(i-13:0/i-20:0) => PG(i-13:0/i-20:0) + Phosphate; catalysed by Phosphatidylglycerophosphatase and protein-tyrosine phosphatase 1 (PTPMT1)
7. PG(i-13:0/i-20:0) + CDP-DG(i-15:0/i-15:0) => Cytidine monophosphate + CL(i-13:0/i-20:0/i-15:0/i-15:0); catalysed by Cardiolipin synthase (CRLS1)

Linked pathways
Glycolysis via Dihydroxyacetone phosphate

Proteins
Phosphatidate cytidylyltransferase 2 (CDS2, O95674); Cardiolipin synthase (CRLS1, Q9UJA2); CDP-diacylglycerol--glycerol-3-phosphate 3-phosphatidyltransferase, mitochondrial (PGS1, Q32NB8); Glycerol-3-phosphate acyltransferase 1, mitochondrial (GPAM, Q9HCL2); Glycerol-3-phosphate dehydrogenase [NAD(+)], cytoplasmic (GPD1, P21695); Phosphatidylglycerophosphatase and protein-tyrosine phosphatase 1 (PTPMT1, Q8WUK0); 1-acyl-sn-glycerol-3-phosphate acyltransferase epsilon (AGPAT5, Q9NUQ2)

Metabolites
CDP-DG(i-13:0/i-20:0); CDP-DG(i-15:0/i-15:0); CL(i-13:0/i-20:0/i-15:0/i-15:0); Coenzyme A; Cytidine monophosphate; Cytidine triphosphate; Dihydroxyacetone phosphate; Glycerol 3-phosphate; Hydrogen Ion; Isoeicosanoyl-CoA; Isotridecanoyl-CoA; LPA(i-13:0/0:0); NAD; NADH; PA(i-13:0/i-20:0); PG(i-13:0/i-20:0); PGP(i-13:0/i-20:0); Phosphate; Pyrophosphate; Water

References
PMID 16678169, PMID 21173190, PMID 22409430, PMID 18238778, PMID 16460752, PMID 24549054, PMID 7772607, PMID 14702039, PMID 17974005